Degradation of aromatic compounds - Streptococcus pneumoniae P1031 (serotype 1)
KEGG pathway spp01220
Organism: Streptococcus pneumoniae P1031 (serotype 1) (Prokaryotes > Bacteria > Bacilli > Streptococcus)
Derived from the reference map by orthology, which does not show that the pathway is active here.
Class: Pathway map

Reactions:
  Catechol => 2-Hydroxymuconate semialdehyde. Catechol + Oxygen <=> 2-Hydroxymuconate semialdehyde (R00816, EC 1.13.11.2). Catalysed by catechol 2,3-dioxygenase: SPP_0131.
  2-Hydroxymuconate <=> gamma-Oxalocrotonate (R03966, EC 5.3.2.6). Catalysed by 4-oxalocrotonate tautomerase: SPP_1023.
  Acetaldehyde => Acetyl-CoA. Acetaldehyde + CoA + NAD+ <=> Acetyl-CoA + NADH + H+ (R00228, EC 1.2.1.10). Catalysed by acetaldehyde dehydrogenase / alcohol dehydrogenase: SPP_2062.
  4-Methylcatechol => 2-Hydroxy-5-methyl-cis,cis-muconic semialdehyde. 4-Methylcatechol + Oxygen <=> 2-Hydroxy-5-methyl-cis,cis-muconic semialdehyde (R05295, EC 1.13.11.2). Catalysed by catechol 2,3-dioxygenase: SPP_0131.
  2-Hydroxy-5-methyl-cis,cis-muconate <=> 2-Oxo-5-methyl-cis-muconate (R05389, EC 5.3.2.6). Catalysed by 4-oxalocrotonate tautomerase: SPP_1023.
  2,3-Dihydroxytoluene => 2-Hydroxy-6-keto-2,4-heptadienoate. 2,3-Dihydroxytoluene + Oxygen <=> 2-Hydroxy-6-keto-2,4-heptadienoate (R04089, EC 1.13.11.2). Catalysed by catechol 2,3-dioxygenase: SPP_0131.
  3-Vinylcatechol => 2-Hydroxy-6-oxoocta-2,4,7-trienoate. 3-Vinylcatechol + Oxygen <=> 2-Hydroxy-6-oxoocta-2,4,7-trienoate (R05404, EC 1.13.11.2). Catalysed by catechol 2,3-dioxygenase: SPP_0131.
  1-Hydroxymethylnaphthalene => 1-Naphthaldehyde. 1-Hydroxymethylnaphthalene + NAD+ <=> 1-Naphthaldehyde + NADH + H+ (R06917, EC 1.1.1.1). Catalysed by acetaldehyde dehydrogenase / alcohol dehydrogenase: SPP_2062; alcohol dehydrogenase, propanol-preferring: SPP_0334.
  (2-Naphthyl)methanol => 2-Naphthaldehyde. (2-Naphthyl)methanol + NAD+ <=> 2-Naphthaldehyde + NADH + H+ (R06927, EC 1.1.1.1). Catalysed by acetaldehyde dehydrogenase / alcohol dehydrogenase: SPP_2062; alcohol dehydrogenase, propanol-preferring: SPP_0334.
